One subsystem of GeneralModelUpdatedV2 (HelikarLab/COMO), a genome-scale metabolic model of Homo sapiens: 2652 reactions and 291 genes (part 11 of 20).

- Alpha-Tocotrienol [extracellular space] => Alpha-Tocotrienol [cytosol]. Alpha-Tocotrienol (Vit. E) Transport (EC 3.6.3.14), no gene assigned.
- Beta-Tocopherol [extracellular space] => Beta-Tocopherol [cytosol]. Beta-Tocopherol (Vit. E) Transport, no gene assigned.
- Benzoate [extracellular space] <=> Benzoate [cytosol]. Benzoate Transport (Diffusion), no gene assigned.
- Beta-Carotene [extracellular space] <=> Beta-Carotene [cytosol]. Beta-Carotene Transport via Diffusion, no gene assigned. PMID 1503811.
- (-)-Trans-Carveol [extracellular space] <=> (-)-Trans-Carveol [cytosol]. Transport of Xenobiotic, no gene assigned. unknown mechanism, xenobiotic transport (original and metabolized) NJ
- 2 H+ [extracellular space] + L-Cysteinylglycine [extracellular space] => 2 H+ [cytosol] + L-Cysteinylglycine [cytosol]. Cys-Gly Transport in via Proton Symport, encoded by SLC15A2. PMID 12905028.
- 2 Sodium [extracellular space] + Citrate [extracellular space] <=> 2 Sodium [cytosol] + Citrate [cytosol]. Citrate Transport via Sodium Symport, encoded by SLC13A2. PMID 8946005, 8967342.
- H+ [extracellular space] + Citrate [extracellular space] <=> H+ [cytosol] + Citrate [cytosol]. Active Transport, no gene assigned. PMID 10049700, 10574970, 11389679, 11557028, 11564694, 12824232, 12930836, 14574404, 16288981, 911815.
- 4 Sodium [extracellular space] + Citrate [extracellular space] <=> 4 Sodium [cytosol] + Citrate [cytosol]. Citrate Transport via Sodium Symport, encoded by SLC13A5. PMID 12177002, 12445824.
- Carbon Monoxide [cytosol] <=> Carbon Monoxide [extracellular space]. Transporter of Carbon Monoxide via Diffusion, no gene assigned.
- Coumarin [extracellular space] <=> Coumarin [cytosol]. Transport of Coumarin, no gene assigned. unknown mechanism, related cyp P450 metabolism reactions NJ
- Ceramide 1-Phosphate [cytosol] <=> Ceramide 1-Phosphate [extracellular space]. Crmp Hs Transport, no gene assigned. PMID 15585321. unknown mechanism for transport, may be vesicular/caveolar/other ... intracellular transport and extracellular export mechanisms must exist - see for example: PMID: 15585321 NJ
- Cortisol [extracellular space] <=> Cortisol [cytosol]. Cortisol Transport, no gene assigned.
- Corticosterone [extracellular space] <=> Corticosterone [cytosol]. Corticosterone Transport, no gene assigned.
- Cytosine [extracellular space] <=> Cytosine [cytosol]. Cytosine Transport via Faciliated Diffusion, encoded by SLC29A2. PMID 12006583, 12838422.
- Chondroitin Sulfate A (GalNac4S-Glca) Proteoglycan [Golgi apparatus] => Chondroitin Sulfate A (GalNac4S-Glca) Proteoglycan [extracellular space]. Chondroitin Sulfate A Transport, Golgi to Extracellular, no gene assigned.
- Chondroitin Sulfate B / Dermatan Sulfate (Idoa2S-GalNac4S) Proteoglycan [Golgi apparatus] => Chondroitin Sulfate B / Dermatan Sulfate (Idoa2S-GalNac4S) Proteoglycan [extracellular space]. Chondroitin Sulfate B Transport, Golgi to Extracellular, no gene assigned.
- Chondroitin Sulfate C (GalNac6S-Glca) Proteoglycan [Golgi apparatus] => Chondroitin Sulfate C (GalNac6S-Glca) Proteoglycan [extracellular space]. Chondroitin Sulfate C Transport, Golgi to Extracellular, no gene assigned.
- Chondroitin Sulfate D (GlcNac6S-Glca2S) Proteoglycan [Golgi apparatus] => Chondroitin Sulfate D (GlcNac6S-Glca2S) Proteoglycan [extracellular space]. Chondroitin Sulfate D Transport, Golgi to Extracellular, no gene assigned.
- Chondroitin Sulfate E (GalNac4,6Dis-Glca) Proteoglycan [Golgi apparatus] => Chondroitin Sulfate E (GalNac4,6Dis-Glca) Proteoglycan [extracellular space]. Chondroitin Sulfate E Transport, Golgi to Extracellular, no gene assigned.
- Hydrogen Cyanide [extracellular space] <=> Hydrogen Cyanide [cytosol]. Transport of Cyanide via Diffusion, no gene assigned. assumed to be readily diffusible  MM
- Cytidine [extracellular space] <=> Cytidine [cytosol]. Cytidine Faciliated Transport in Cytosol, encoded by SLC29A2 or SLC29A1. PMID 10722669, 12838422.
- H+ [extracellular space] + Cytidine [extracellular space] <=> H+ [cytosol] + Cytidine [cytosol]. Cytidine Transport in via Proton Symport, Reversible, encoded by SLC28A3.
- Sodium [extracellular space] + Cytidine [extracellular space] => Sodium [cytosol] + Cytidine [cytosol]. Cytidine Transport in via Sodium Symport, encoded by SLC28A1 or SLC28A3. PMID 12856181.
- D-3-Amino-Isobutanoate [cytosol] => D-3-Amino-Isobutanoate [extracellular space]. D-3-Amino-Isobutyrate Transport, no gene assigned.
- 2-Deoxyadenosine [extracellular space] <=> 2-Deoxyadenosine [cytosol]. Deoxyadenosine Transport via Diffusion, encoded by SLC29A2. PMID 10899995.
- Diglyceride [extracellular space] <=> Diglyceride [cytosol]. Diacylglycerol Transport, no gene assigned.
- Deoxycytidine [extracellular space] <=> Deoxycytidine [cytosol]. Deoxycytidine Transport via Diffusion, encoded by SLC29A2. PMID 10899995.
- Debrisoquine [extracellular space] <=> Debrisoquine [cytosol]. Debrisoquine Uniport, encoded by SLC22A2. PMID 12827517, 12883891, 9187257. electrogenic, Na indepdendent & rev NJ
- Deoxyguanosine [extracellular space] <=> Deoxyguanosine [cytosol]. Deoyguanosine Transport via Diffusion, encoded by SLC29A2. PMID 10899995.
- Dehydroascorbide [extracellular space] <=> Dehydroascorbide [cytosol]. Dehydroascorbate Transport (Uniport), encoded by SLC2A3 or SLC2A1 or SLC2A4. PMID 10421229, 12750891, 15705056, 2656669, 3170580, 8504756, 9230074.
- Deoxyinosine [extracellular space] <=> Deoxyinosine [cytosol]. Deoxyinosine Transport via Diffusion, encoded by SLC29A2. PMID 10899995.
- H+ [extracellular space] + (R)-Lactate [extracellular space] <=> H+ [cytosol] + (R)-Lactate [cytosol]. D-Lactate Transport via Proton Symport, encoded by SLC16A7 or SLC16A8 or SLC16A1 or SLC16A3. PMID 10493836, 10510291, 11101640, 12739169, 7835905, 8476015, 9425115, 9508842, 9649795, 9786900, 9824713.
- Demethylated Antipyrine [extracellular space] <=> Demethylated Antipyrine [cytosol]. Transport of Demethylated Antipyrine, no gene assigned. unknown mechanism, related cyp P450 metabolism reactions NJ
- 2,6 Dimethylheptanoyl Carnitine [cytosol] <=> 2,6 Dimethylheptanoyl Carnitine [extracellular space]. Transport of 2, 6 Dimethylheptanoyl Carnitine, Extracellular, no gene assigned. PMID 9299016, 9819701. unknown mechanism for transport -see PMID 9299016, identifies 2,6-dimethylheptanoyl carnitine in the urine! NJ
- Dopamine 3-O-Sulfate [cytosol] => Dopamine 3-O-Sulfate [extracellular space]. Transport of Dopamine 3-0-Sulfate (Diffusion), no gene assigned. SAB excretion of dopamine sulfate
- 2-Deoxy-D-Ribose [extracellular space] <=> 2-Deoxy-D-Ribose [cytosol]. Transport of Deoxyribose  via Diffusion, no gene assigned. PMID 9693094.
- Deoxyuridine [extracellular space] <=> Deoxyuridine [cytosol]. Transport of Deoxyuridine via_Diffusion, encoded by SLC29A2. PMID 10899995.
- Aflatoxin B1 Exo-8,9-Epoxide [extracellular space] <=> Aflatoxin B1 Exo-8,9-Epoxide [cytosol]. Transport of Aflatoxin B1 Exo-8,9-Epoxide, no gene assigned. unknown mechanism, related cyp P450 metabolism reactions NJ
- Hydroxylated Ebastine [extracellular space] <=> Hydroxylated Ebastine [cytosol]. Transport of Hydroxylated Ebastine, no gene assigned. unknown mechanism, related cyp P450 metabolism reactions NJ
- Ebastine [extracellular space] <=> Ebastine [cytosol]. Transport of Ebastine, no gene assigned. unknown mechanism, related cyp P450 metabolism reactions NJ
- Estradiol [extracellular space] <=> Estradiol [cytosol]. Transport of Estradiol, no gene assigned.
- H2O [cytosol] + ATP [cytosol] + 16-Glucuronide-Estriol [cytosol] => H+ [cytosol] + ADP [cytosol] + Orthophosphate [cytosol] + 16-Glucuronide-Estriol [extracellular space]. Glucuronidated Compound Transport (EC 2.7.7.14), encoded by ABCC1. for MDR transport mechanism NJ
- H2O [cytosol] + ATP [cytosol] + Estrone 3-Glucosiduronic Acid [cytosol] => H+ [cytosol] + ADP [cytosol] + Orthophosphate [cytosol] + Estrone 3-Glucosiduronic Acid [extracellular space]. ABC Transporter, encoded by ABCC3. PMID 11850532, 9738950, 9813153. for bile acid secretion into bile NJ
- Iron (Fe2+) [extracellular space] => Iron (Fe2+) [cytosol]. Transport of Iron (Fe2+), no gene assigned. PMID 12440707.
- D-Fructose [extracellular space] <=> D-Fructose [cytosol]. Transport of D-Fructose via Uniport, encoded by SLC2A8 or SLC2A2 or SLC2A7 or SLC2A5 or SLC2A11. PMID 10821868, 10860996, 11583593, 11780753, 11882499, 12135767, 12750891, 15033637, 1634504, 1695905, 1701966, 2182619, 3399500, 8419132, 9770484.
- Sodium [extracellular space] + D-Fructose [extracellular space] <=> Sodium [cytosol] + D-Fructose [cytosol]. D-Fructose Transport via Sodium Symport, encoded by SLC5A10 or SLC5A9. PMID 12748858, 15607332.
- Iii3Fuc-Nlc6Cer [extracellular space] <=> Iii3Fuc-Nlc6Cer [cytosol]. Blood Group Intracellular Transport, no gene assigned. unknown mechanism, however these blood groups need to make it to the extracellular surface of cells NJ
- Lea Glycolipid [extracellular space] <=> Lea Glycolipid [cytosol]. Blood Group Intracellular Transport, no gene assigned. unknown mechanism, however these blood groups need to make it to the extracellular surface of cells NJ
- (Gal)2 (GalNac)1 (Glc)1 (GlcNac)1 (LFuc)2 (Cer)1 [extracellular space] <=> (Gal)2 (GalNac)1 (Glc)1 (GlcNac)1 (LFuc)2 (Cer)1 [cytosol]. Blood Group Intracellular Transport, no gene assigned. unknown mechanism, however these blood groups need to make it to the extracellular surface of cells NJ
- Iv3-A-Neuac,Iii3-A-Fuc-Nlc4Cer [extracellular space] <=> Iv3-A-Neuac,Iii3-A-Fuc-Nlc4Cer [cytosol]. Blood Group Intracellular Transport, no gene assigned. unknown mechanism, however these blood groups need to make it to the extracellular surface of cells NJ
- Iv3-A-Neu5Ac,Iii4-A-Fuc-Lc4Cer [extracellular space] <=> Iv3-A-Neu5Ac,Iii4-A-Fuc-Lc4Cer [cytosol]. Blood Group Intracellular Transport, no gene assigned. unknown mechanism, however these blood groups need to make it to the extracellular surface of cells NJ
- Ley Glycolipid [extracellular space] <=> Ley Glycolipid [cytosol]. Blood Group Intracellular Transport, no gene assigned. unknown mechanism, however these blood groups need to make it to the extracellular surface of cells NJ
- V3Fuc,Iii3Fuc-Nlc6Cer [extracellular space] <=> V3Fuc,Iii3Fuc-Nlc6Cer [cytosol]. Blood Group Intracellular Transport, no gene assigned. unknown mechanism, however these blood groups need to make it to the extracellular surface of cells NJ
- (Gal)4 (Glc)1 (GlcNac)3 (LFuc)3 (Cer)1 [extracellular space] <=> (Gal)4 (Glc)1 (GlcNac)3 (LFuc)3 (Cer)1 [cytosol]. Blood Group Intracellular Transport, no gene assigned. unknown mechanism, however these blood groups need to make it to the extracellular surface of cells NJ
- (Gal)3 (Glc)1 (GlcNac)2 (LFuc)3 (Cer)1 [extracellular space] <=> (Gal)3 (Glc)1 (GlcNac)2 (LFuc)3 (Cer)1 [cytosol]. Blood Group Intracellular Transport, no gene assigned. unknown mechanism, however these blood groups need to make it to the extracellular surface of cells NJ
- Leb Glycolipid [extracellular space] <=> Leb Glycolipid [cytosol]. Blood Group Intracellular Transport, no gene assigned. unknown mechanism, however these blood groups need to make it to the extracellular surface of cells NJ
- Lacto-N-Fucopentaosyl Iii Ceramide [extracellular space] <=> Lacto-N-Fucopentaosyl Iii Ceramide [cytosol]. Blood Group Intracellular Transport, no gene assigned. unknown mechanism, however these blood groups need to make it to the extracellular surface of cells NJ
- (Gal)3 (Glc)1 (GlcNac)1 (LFuc)2 (Cer)1 [extracellular space] <=> (Gal)3 (Glc)1 (GlcNac)1 (LFuc)2 (Cer)1 [cytosol]. Blood Group Intracellular Transport, no gene assigned. unknown mechanism, however these blood groups need to make it to the extracellular surface of cells NJ
- Fucosyl Galactosylgloboside [cytosol] <=> Fucosyl Galactosylgloboside [extracellular space]. Transport of Fucosyl Galactosylgloboside, no gene assigned. PMID 8206147. unknown mechanism for transport - intracellular transport occurs, most details are unknown - see for example Varki glycobiology text or numerous reviews (PMID: 8206147) - extracellular transport is also made available since metabolites can get to outer plasma membrane NJ
- Gal-GlcNac-Gal Globoside [cytosol] <=> Gal-GlcNac-Gal Globoside [extracellular space]. Transport of Gal-GlcNac-Gal Globoside, no gene assigned. PMID 8206147. unknown mechanism for transport - intracellular transport occurs, most details are unknown - see for example Varki glycobiology text or numerous reviews (PMID: 8206147) - extracellular transport is also made available since metabolites can get to outer plasma membrane NJ
- (Gal)3 (Glc)1 (GlcNac)1 (LFuc)1 (Cer)1 [extracellular space] <=> (Gal)3 (Glc)1 (GlcNac)1 (LFuc)1 (Cer)1 [cytosol]. Blood Group Intracellular Transport, no gene assigned. unknown mechanism, however these blood groups need to make it to the extracellular surface of cells NJ
- (Gal)4 (Glc)1 (GlcNac)2 (LFuc)1 (Cer)1 [extracellular space] <=> (Gal)4 (Glc)1 (GlcNac)2 (LFuc)1 (Cer)1 [cytosol]. Blood Group Intracellular Transport, no gene assigned. unknown mechanism, however these blood groups need to make it to the extracellular surface of cells NJ
- (Gal)6 (Glc)1 (GlcNac)3 (LFuc)2 (Cer)1 [extracellular space] <=> (Gal)6 (Glc)1 (GlcNac)3 (LFuc)2 (Cer)1 [cytosol]. Blood Group Intracellular Transport, no gene assigned. unknown mechanism, however these blood groups need to make it to the extracellular surface of cells NJ
- Gal-Gal-Gal-Gal-Gal-Glc-Cer [cytosol] <=> Gal-Gal-Gal-Gal-Gal-Glc-Cer [extracellular space]. Transport of Gal-Gal-Gal-Gal-Gal-Glc-Cer, no gene assigned. PMID 8206147. unknown mechanism for transport - intracellular transport occurs, most details are unknown - see for example Varki glycobiology text or numerous reviews (PMID: 8206147) - extracellular transport is also made available since metabolites can get to outer plasma membrane NJ
- D-Galactose [extracellular space] <=> D-Galactose [cytosol]. Galactose Transport (Uniport), encoded by SLC2A8 or SLC2A1 or SLC2A3 or SLC2A2 or SLC2A10. PMID 10421229, 10821868, 10860996, 11247674, 11592815, 11882499, 12135767, 12750891, 1701966, 2182619, 3103217, 3170580, 3399500, 3839598, 7926364, 8504756, 9230074, 9770484.
- Sodium [extracellular space] + D-Galactose [extracellular space] <=> Sodium [cytosol] + D-Galactose [cytosol]. Galactose Transport via Sodium Symport, encoded by SLC5A2 or SLC5A9 or SLC5A10. PMID 12748858, 15607332.
- 2 H+ [extracellular space] + D-Galactose [extracellular space] <=> 2 H+ [cytosol] + D-Galactose [cytosol]. D-Galactose Transport via Proton Symport, encoded by SLC5A1. PMID 11024018, 11034615, 12748858, 2490366, 8063771.
- D-Glucosamine [extracellular space] <=> D-Glucosamine [cytosol]. Glucosamine Transport (Uniport), encoded by SLC2A1 or SLC2A4 or SLC2A2. PMID 11882499, 12135767, 12750891, 1701966, 2182619, 2656669, 3103217, 3399500, 3839598, 7926364, 9770484.
- Globoside [cytosol] <=> Globoside [extracellular space]. Globoside Transport, no gene assigned. unknown mechanism for transport - not known if it is energy dependent or not, recycling and IC transport is important to get it to other areas of the cell (e.g. plasma membrane) - The goal of this transporter is to get globoside to the EC plasma membrane NJ
- Gd1Beta [cytosol] <=> Gd1Beta [extracellular space]. Transport of Gd1Beta, no gene assigned. PMID 8206147. unknown mechanism for transport - intracellular transport occurs, most details are unknown - see for example Varki glycobiology text or numerous reviews (PMID: 8206147) - extracellular transport is also made available since metabolites can get to outer plasma membrane NJ
- Gd1C [cytosol] <=> Gd1C [extracellular space]. Transport of Gd1C, no gene assigned. PMID 8206147. unknown mechanism for transport - intracellular transport occurs, most details are unknown - see for example Varki glycobiology text or numerous reviews (PMID: 8206147) - extracellular transport is also made available since metabolites can get to outer plasma membrane NJ
- D-Glucose [endoplasmic reticulum] => D-Glucose [extracellular space]. Glucose Transport via Membrane Vesicle, no gene assigned. PMID 11882499.
- D-Glucose [extracellular space] <=> D-Glucose [cytosol]. Glucose Transport (Uniport), encoded by SLC2A11 or SLC2A4 or SLC2A9 or SLC2A12 or SLC2A1 or SLC2A6 or SLC2A8 or SLC2A2 or SLC2A7 or SLC2A14 or SLC2A3 or SLC2A10. PMID 10421229, 10821868, 10860667, 10860996, 10970791, 11247674, 11583593, 11592815, 11780753, 11832379, 11882499, 12135767, 12483288, 12504846, 12750891, 12914765, 14739288, 15033637, 1701966, 2182619, 2656669, 3103217, 3170580, 3399500, 3839598, 7926364, 8504756, 9230074, 9770484.
- 2 H+ [extracellular space] + D-Glucose [extracellular space] <=> 2 H+ [cytosol] + D-Glucose [cytosol]. Transport of D-Glucose  via Proton Symport, encoded by SLC5A1. PMID 11024018, 11034615, 12748858, 2490366, 8063771.
- Sodium [extracellular space] + D-Glucose [extracellular space] <=> Sodium [cytosol] + D-Glucose [cytosol]. Glucose Transport via Sodium Symport, encoded by SLC5A11 or SLC5A3 or SLC5A2 or SLC5A10 or SLC5A12 or SLC5A9. PMID 11133510, 12436245, 12748858, 1372904, 1415574, 15546855, 7537337, 7789985, 8282810.
- H2O [cytosol] + ATP [cytosol] + 2 Sodium [extracellular space] + D-Glucose [extracellular space] => H+ [cytosol] + ADP [cytosol] + Orthophosphate [cytosol] + 2 Sodium [cytosol] + D-Glucose [cytosol]. Transport of D-Glucose from Extracellular Space to Cytosol of Mucosal Cells in Small Intestine, encoded by SLC5A1. PMID 20522896, 14642859, 17468205, 7730974. SGLT-1 can also transport sugars coupled with H+ instead of Na+, under conditions of decreased extra-cellular ph. However, the affinity for glucose decreases with H+ coupled transport. (PMID: 17468205). The transport system is energized by Na/K ATPase activity (PMID: 7730974, Journal of animal science (2001) volume 79, (E suppl) E59:E72). Reversible transport for SGLT-1 has been suggested in a 6-state model in PMCID: PMC3000923.
- 2 Sodium [extracellular space] + D-Glucose [extracellular space] => 2 Sodium [cytosol] + D-Glucose [cytosol]. HMR_8884, encoded by SLC5A1.
- (S)-Glycerate [cytosol] => (S)-Glycerate [extracellular space]. Secretion of L-Glycerate, no gene assigned. PMID 9604805.
- Gp1C Alpha [cytosol] <=> Gp1C Alpha [extracellular space]. Transport of Gp1C Alpha, no gene assigned. PMID 8206147. unknown mechanism for transport - intracellular transport occurs, most details are unknown - see for example Varki glycobiology text or numerous reviews (PMID: 8206147) - extracellular transport is also made available since metabolites can get to outer plasma membrane NJ
- Gp1C [cytosol] <=> Gp1C [extracellular space]. Transport of Gp1C, no gene assigned. PMID 8206147. unknown mechanism for transport - intracellular transport occurs, most details are unknown - see for example Varki glycobiology text or numerous reviews (PMID: 8206147) - extracellular transport is also made available since metabolites can get to outer plasma membrane NJ
- Gq1Balpha [cytosol] <=> Gq1Balpha [extracellular space]. Transport of Gq1Balpha, no gene assigned. PMID 8206147. unknown mechanism for transport - intracellular transport occurs, most details are unknown - see for example Varki glycobiology text or numerous reviews (PMID: 8206147) - extracellular transport is also made available since metabolites can get to outer plasma membrane NJ
- Gq1B [cytosol] <=> Gq1B [extracellular space]. Transport of Gq1B, no gene assigned. PMID 8206147. unknown mechanism for transport - intracellular transport occurs, most details are unknown - see for example Varki glycobiology text or numerous reviews (PMID: 8206147) - extracellular transport is also made available since metabolites can get to outer plasma membrane NJ
- Guanosine [extracellular space] <=> Guanosine [cytosol]. Guanosine Faciliated Transport in Cytosol, encoded by SLC29A2 or SLC29A1. PMID 10722669, 12838422.
- H+ [extracellular space] + Guanosine [extracellular space] <=> H+ [cytosol] + Guanosine [cytosol]. Guanosine Transport in via Proton Symport Reversible, encoded by SLC28A3.
- Sodium [extracellular space] + Guanosine [extracellular space] => Sodium [cytosol] + Guanosine [cytosol]. Guanosine Transport in via Sodium Symport, encoded by SLC28A2 or SLC28A3. PMID 12856181.
- Gt1A [cytosol] <=> Gt1A [extracellular space]. Transport of Gt1A, no gene assigned. PMID 8206147. unknown mechanism for transport - intracellular transport occurs, most details are unknown - see for example Varki glycobiology text or numerous reviews (PMID: 8206147) - extracellular transport is also made available since metabolites can get to outer plasma membrane NJ
- Hydrogen Peroxide [extracellular space] <=> Hydrogen Peroxide [cytosol]. Hydrogen Peroxide Transport via Diffusion, no gene assigned. PMID 2989289.
- Umbelliferone [extracellular space] <=> Umbelliferone [cytosol]. Transport of Xenobiotic, no gene assigned. unknown mechanism, related cyp P450 metabolism reactions NJ
- 4-Hydroxyestradiol [cytosol] <=> 4-Hydroxyestradiol [extracellular space]. Hydroxylated Estrogen Derivative Transport, no gene assigned. unknown mechanism, hydroxylated (inactivated) estrogen derivative needs to be exported NJ
- 4-Hydroxyphenylacetate [cytosol] <=> 4-Hydroxyphenylacetate [extracellular space]. Hydroxyphenylacetate Transport via Diffusion, no gene assigned. PMID 3753983.
- Heparan Sulfate Proteoglycan [Golgi apparatus] => Heparan Sulfate Proteoglycan [extracellular space]. Heparan Sulfate Transport, Golgi to Extracellular, no gene assigned.
- 6 Alpha Hydroxy Taxol/ 6 Alpha Hydroxy Paclitaxel [extracellular space] <=> 6 Alpha Hydroxy Taxol/ 6 Alpha Hydroxy Paclitaxel [cytosol]. Transport of Xenobiotic, no gene assigned. unknown mechanism, related cyp P450 metabolism reactions NJ
- Inosine [extracellular space] <=> Inosine [cytosol]. Transport of Inosine (Diffusion), encoded by SLC29A2 or SLC29A1. PMID 10722669, 12838422.
- H+ [extracellular space] + Inosine [extracellular space] <=> H+ [cytosol] + Inosine [cytosol]. Inosine Transport in via Proton Symport, Reversible, encoded by SLC28A3.
- Sodium [extracellular space] + Inosine [extracellular space] => Sodium [cytosol] + Inosine [cytosol]. Transport of Inosine via Sodium Symport, encoded by SLC28A2 or SLC28A3. PMID 12856181.
- H+ [extracellular space] + Myo-Inositol [extracellular space] <=> H+ [cytosol] + Myo-Inositol [cytosol]. Transport of Inositol via Proton Symport, encoded by SLC2A13. PMID 11500374, 12750891.
- Sodium [extracellular space] + Myo-Inositol [extracellular space] <=> Sodium [cytosol] + Myo-Inositol [cytosol]. Transport of Inositol via Sodium Symport, encoded by SLC5A3. PMID 12748858, 1372904, 15546855, 7537337, 7789985.
- 2 Sodium [extracellular space] + Myo-Inositol [extracellular space] <=> 2 Sodium [cytosol] + Myo-Inositol [cytosol]. Inositol Transport via Sodium Symport, encoded by SLC5A11. PMID 12039040, 12133831.
- Keratan Sulfate Ii (Core 2-Linked) [Golgi apparatus] => Keratan Sulfate Ii (Core 2-Linked) [extracellular space]. Keratan Sulfate Ii (Core2) Transport, Golgi to Extracellular, no gene assigned.
- Keratan Sulfate Ii (Core 4-Linked) [Golgi apparatus] => Keratan Sulfate Ii (Core 4-Linked) [extracellular space]. Keratan Sulfate Ii (Core4) Transport, Golgi to Extracellular, no gene assigned.
- Lactose [Golgi apparatus] => Lactose [extracellular space]. Lactose Transport from Golgi to Extracellular (Via Vesicle), no gene assigned. this reaciton is only found in lactating mammary cells NCD
- Limonene [extracellular space] <=> Limonene [cytosol]. Transport of Xenobiotic, no gene assigned. unknown mechanism, xenobiotic transport (original and metabolized) NJ
- H2O [cytosol] + ATP [cytosol] + Sodium [extracellular space] + Lipoate [extracellular space] => H+ [cytosol] + ADP [cytosol] + Orthophosphate [cytosol] + Sodium [cytosol] + Lipoate [cytosol]. Transport of Lipoate  via Sodium Symport, encoded by SLC5A6. PMID 10329687, 10334869, 12646417, 15561972, 9516450. _01-25-05 based on Wang et al., JBC, 1999,1 274(21), 14875-14888. IT 03-07-05:replaced IT: now based on  Balamurugan et al, 2005, Am J Physiol Renal Physiol, 288, F823-831,2005
- 1-Acyl-Sn-Glycero-3-Phosphocholine [extracellular space] <=> 1-Acyl-Sn-Glycero-3-Phosphocholine [cytosol]. Lysophosphatidylcholine Transport, no gene assigned. PMID 9430701.
- Monoacylglycerol 2 [extracellular space] <=> Monoacylglycerol 2 [cytosol]. Monoacylglycerol 2 Transport, no gene assigned. PMID 10344773.
- Maltose [extracellular space] <=> Maltose [cytosol]. Maltose Transport (Uniport), encoded by SLC2A3. PMID 10421229, 12750891, 3170580, 8504756, 9230074.
- D-Mannose [extracellular space] <=> D-Mannose [cytosol]. Mannose Transport (Uniport), encoded by SLC2A1 or SLC2A3 or SLC2A2. PMID 11882499, 12135767, 12750891, 1701966, 2182619, 3103217, 3399500, 3839598, 7926364, 9770484.
- Sodium [extracellular space] + D-Mannose [extracellular space] <=> Sodium [cytosol] + D-Mannose [cytosol]. D-Mannose Transport via Sodium Symport, encoded by SLC5A10 or SLC5A9. PMID 12748858, 15607332.
- Methanol [extracellular space] <=> Methanol [cytosol]. Methanol Diffusion, no gene assigned.
- 3-Mercaptolactate-Cysteine Disulfide [cytosol] => 3-Mercaptolactate-Cysteine Disulfide [extracellular space]. 3-Mercaptolactate-Cysteine Disulfide Transport, Extracellular, no gene assigned. PMID 6945862. excretion of 3-mercaptolactate-cysteine disulfide (PMID: 6945862)  MM
- Methylglyoxal [cytosol] => Methylglyoxal [extracellular space]. Methylglyoxal Transport (Cytosol to Extracellular), no gene assigned.
- Nicotinate [extracellular space] => Nicotinate [cytosol]. Uptake of Nicotinic Acid, no gene assigned.
- Sodium [extracellular space] + Nicotinate [extracellular space] <=> Sodium [cytosol] + Nicotinate [cytosol]. Nicotinate Transport by Smct1, encoded by SLC5A8.
- Sodium [extracellular space] <=> Sodium [cytosol]. Sodium Transport (Uniport), encoded by SLC5A3 or SLC5A1 or SLC5A5. PMID 10893432, 11024018, 11034615, 12679487, 12748858, 1372904, 15546855, 2490366, 7537337, 7789985, 8063771, 8559252, 8806637, 9341168.
- Sodium [cytosol] + Ammonium [extracellular space] <=> Ammonium [cytosol] + Sodium [extracellular space]. Sodium/Ammonium Proton Antiporter, encoded by SLC9A1 or SLC9A3 or SLC9A2. PMID 10444453, 12845533, 2536298, 2581505, 7631746, 8199403, 8595899.
- Nicotinamide [extracellular space] => Nicotinamide [cytosol]. Uptake of Nicotinamide Acid, no gene assigned. PMID 12069599, 1463467. SAB mechanism copied from nac--not certain
- Ammonium [cytosol] + H+ [extracellular space] <=> H+ [cytosol] + Ammonium [extracellular space]. Transport of Ammonium ion via Proton Antiport, encoded by RHBG or RHAG. PMID 10444453, 11024028, 12920597, 1417776, 14966114, 15284342, 8595899.
- Nifedipine [extracellular space] <=> Nifedipine [cytosol]. Transport of Xenobiotic, no gene assigned. unknown mechanism, related cyp P450 metabolism reactions NJ
- Nitric Oxide [extracellular space] <=> Nitric Oxide [cytosol]. Transport of Nitric Oxide (Diffusion), no gene assigned. IT (06-16-04)
- Naphthalene [extracellular space] <=> Naphthalene [cytosol]. Transport of Xenobiotic, no gene assigned. unknown mechanism, related cyp P450 metabolism reactions NJ
- Sulfate Derivative Of Norepinephrine [cytosol] => Sulfate Derivative Of Norepinephrine [extracellular space]. Transport of Norepinephrine Sulfate  (Diffusion), no gene assigned.
- Superoxide [cytosol] <=> Superoxide [extracellular space]. Transport of peroxide Anion via Diffusion, Extracellular, no gene assigned. PMID 12939409.
- 9-O-Acetylated Gd3 [cytosol] <=> 9-O-Acetylated Gd3 [extracellular space]. Transport of 9-O-Acetylated Gd3, no gene assigned. PMID 8206147. unknown mechanism for transport - intracellular transport occurs, most details are unknown - see for example Varki glycobiology text or numerous reviews (PMID: 8206147) - extracellular transport is also made available since metabolites can get to outer plasma membrane NJ
- 9-O-Acetylated Gt3 [cytosol] <=> 9-O-Acetylated Gt3 [extracellular space]. Transport of 9-O-Acetylated Gt3, no gene assigned. PMID 8206147. unknown mechanism for transport - intracellular transport occurs, most details are unknown - see for example Varki glycobiology text or numerous reviews (PMID: 8206147) - extracellular transport is also made available since metabolites can get to outer plasma membrane NJ
- Omeprazole [extracellular space] <=> Omeprazole [cytosol]. Transport of Xenobiotic, no gene assigned. unknown mechanism, related cyp P450 metabolism reactions NJ
- Naphthalene Epoxide [extracellular space] <=> Naphthalene Epoxide [cytosol]. Transport of Xenobiotic, no gene assigned. unknown mechanism, related cyp P450 metabolism reactions NJ
- H2O [cytosol] + ATP [cytosol] + Phosphatidylcholine [cytosol] => H+ [cytosol] + ADP [cytosol] + Orthophosphate [cytosol] + Phosphatidylcholine [extracellular space]. Phosphatidylcholine Transporter, encoded by ABCB4 or ABCA1. PMID 11826283, 7912658. for PC secretion into bile NJ
- Perillyl Alcohol [extracellular space] <=> Perillyl Alcohol [cytosol]. Transport of Xenobiotic, no gene assigned. unknown mechanism, xenobiotic transport (original and metabolized) NJ
- (2S)-4-Carbamoyl-2-(2-Phenylacetamido)Butanoate [cytosol] <=> (2S)-4-Carbamoyl-2-(2-Phenylacetamido)Butanoate [extracellular space]. Pheacgln Extracellular Transport via Diffusion, no gene assigned. PMID 14681857.
- Phytanate [extracellular space] <=> Phytanate [cytosol]. Fatty Acid Transport via Diffusion, no gene assigned.
- Progesterone [extracellular space] <=> Progesterone [cytosol]. Progesterone Transport, no gene assigned.
- D-Ribitol [cytosol] => D-Ribitol [extracellular space]. Ribitol Transport via Passive Diffusion, no gene assigned. PMID 15234337.
- Fatty Acid Retinol [cytosol] => Fatty Acid Retinol [extracellular space]. Fatty Acid Retinol Efflux, no gene assigned. PMID 1503811.
- Fatty Acid 9-Cis-Retinol [cytosol] => Fatty Acid 9-Cis-Retinol [extracellular space]. Fatty Acid Retinol Efflux (9-Cis), no gene assigned. PMID 1503811.
- Fatty Acid 11-Cis-Retinol [cytosol] => Fatty Acid 11-Cis-Retinol [extracellular space]. Fatty Acid Retinol Efflux (11-Cis), no gene assigned. PMID 1503811.
- Retinoyl Glucuronide [cytosol] => Retinoyl Glucuronide [extracellular space]. Retinoyl Glucuronide Efflux, no gene assigned. PMID 1503811.
- D-Ribose [extracellular space] <=> D-Ribose [cytosol]. Ribose Transport via Diffusion, no gene assigned. PMID 15234337.
- H+ [extracellular space] + D-Ribose [extracellular space] => H+ [cytosol] + D-Ribose [cytosol]. Ribose Transport in via Proton Symporter, no gene assigned. PMID 15234337.
- R Total 2 Position [extracellular space] <=> R Total 2 Position [cytosol]. Rtotal2 Transport, no gene assigned. PMID 14598172.
- Sarcosine [extracellular space] => Sarcosine [cytosol]. Transport of Sarcosine, no gene assigned. PMID 5096515.
- Sphingosylphosphorylcholine [cytosol] <=> Sphingosylphosphorylcholine [extracellular space]. Sphingosylphosphorylcholine Transport (Diffusion), no gene assigned. PMID 12069827.
- (2S,3R)-2-Azaniumyl-3-Hydroxyoctadecyl Phosphate [cytosol] <=> (2S,3R)-2-Azaniumyl-3-Hydroxyoctadecyl Phosphate [extracellular space]. Transport of (2S,3R)-2-Azaniumyl-3-Hydroxyoctadecyl Phosphate, no gene assigned. PMID 15585321. unknown mechanism for transport, may be vesicular/caveolar/other ... intracellular transport and extracellular export mechanisms must exist - see for example: PMID: 15585321 NJ
- Sphingosine 1-Phosphate [cytosol] <=> Sphingosine 1-Phosphate [extracellular space]. Sphingosine-1-Phosphate Transport, no gene assigned. PMID 10751414. unknown mechanism, however sphs1p is known to have intracellular and extracellular activity and signal transduction functions (PMID: 10751414). NJ
- 2 Sodium [extracellular space] + Succinate [extracellular space] <=> 2 Sodium [cytosol] + Succinate [cytosol]. Succinate Transport via Sodium Symport, encoded by SLC13A2. PMID 8946005, 8967342.
- D-Tagatose [extracellular space] => D-Tagatose [cytosol]. D-Tagatose Uptake via Diffusion, no gene assigned.
- Triglyceride [extracellular space] <=> Triglyceride [cytosol]. Triacylglycerol Transport, no gene assigned.
- Paclitaxel [extracellular space] <=> Paclitaxel [cytosol]. Transport of Xenobiotic, no gene assigned. unknown mechanism, related cyp P450 metabolism reactions NJ
- Thiocyanate [cytosol] => Thiocyanate [extracellular space]. Thiocyanate Transport via Diffusion (Cytosol to Extracellular), no gene assigned. PMID 6351723. thiocyanate is found excreted in urine (PMID: 6351723)  MM
- H2O [cytosol] + 5,6,7,8-Tetrahydrofolate [extracellular space] <=> H2O [extracellular space] + 5,6,7,8-Tetrahydrofolate [cytosol]. Tetrahydrofolate Transport via Anion Antiport, encoded by SLC19A1. PMID 11375437, 14770311.
- Sodium [extracellular space] + Thymidine [extracellular space] => Sodium [cytosol] + Thymidine [cytosol]. Thymidine Transport in via Sodium Symport, encoded by SLC28A1 or SLC28A3. PMID 12856181.
- H+ [extracellular space] + Thymidine [extracellular space] <=> H+ [cytosol] + Thymidine [cytosol]. Thymidine Transport in via Proton Symport Reversible, encoded by SLC28A3.
- H2O [cytosol] + Thiamin Monophosphate [extracellular space] <=> H2O [extracellular space] + Thiamin Monophosphate [cytosol]. Thiamine Monophosphate Transport in via Anion Antiport, encoded by SLC19A1. PMID 10542220, 14770311.
- Thiamin Monophosphate [extracellular space] <=> Thiamin Monophosphate [cytosol]. Thiamine Monophosphate Transport (Passive - Red Blood Cell), no gene assigned. PMID 21749716. taken from RBC model
- 3 H2O [extracellular space] + Thiamine-Triphosphate [cytosol] => 3 H2O [cytosol] + Thiamine-Triphosphate [extracellular space]. Thiamine Triphosphate Transport in via Anion Antiport, encoded by SLC19A1. PMID 10542220, 14770311.
- Thymidine [extracellular space] => Thymidine [cytosol]. Thymd Transport, encoded by SLC29A2 or SLC29A1. PMID 10722669, 12838422, 9693094.
- Thymine [extracellular space] <=> Thymine [cytosol]. Thymine Reversible Transport via Faciliated Diffusion, encoded by SLC29A2. PMID 12006583, 12838422.
- Tolbutamide [extracellular space] <=> Tolbutamide [cytosol]. Transport of Xenobiotic, no gene assigned. unknown mechanism, related cyp P450 metabolism reactions NJ
- Triiodothyronine Sulfate [cytosol] => Triiodothyronine Sulfate [extracellular space]. Triiodothyronine Sulfate Transport (Diffusion), no gene assigned. SAB excretion
- H2O [cytosol] + ATP [cytosol] + Testosterone 3-Glucosiduronic Acid [cytosol] => H+ [cytosol] + ADP [cytosol] + Orthophosphate [cytosol] + Testosterone 3-Glucosiduronic Acid [extracellular space]. Glucuronidated Compound Transport (EC 1.8.1.9), encoded by ABCC1. for MDR transport NJ
- Testosterone Sulfate [cytosol] <=> Testosterone Sulfate [extracellular space]. Sulfonated Testosterone Transport, no gene assigned. unknown mechanism - presumed excretion of sulfonated testosterone NJ
- Testosterone [extracellular space] <=> Testosterone [cytosol]. Testosterone Transport, no gene assigned. PMID 1588921, 16399349.
- Thromboxane A2 [extracellular space] <=> Thromboxane A2 [cytosol]. Thromboxane A2 Transport, no gene assigned. unknown mechanism for transport - known to be secreted from cells - unknown mechanism or pathway, TXA2tc -> TXA2te to get to EC space NJ
- Tyramine O-Sulfate [cytosol] => Tyramine O-Sulfate [extracellular space]. Tyramine O-Sulfate Transport (Diffusion), no gene assigned. SAB excretion of tyramine sulfate
- Uracil [extracellular space] <=> Uracil [cytosol]. Uracil Transport via Faciliated Diffusion, encoded by SLC29A2. PMID 12006583, 12838422.
- H2O [extracellular space] + Urea [extracellular space] <=> H2O [cytosol] + Urea [cytosol]. Urea, Water Symport, encoded by SLC5A1. PMID 11024018, 11034615, 12748858, 2490366, 8063771.
- Urea [extracellular space] <=> Urea [cytosol]. Urea Transport via Facilitate Diffusion, encoded by SLC5A1 or SLC14A1 or SLC5A5 or SLC14A2. PMID 10893432, 11024018, 11034615, 12679487, 12748858, 12856182, 2490366, 8063771, 8559252, 8806637, 9341168.
- Uridine [extracellular space] <=> Uridine [cytosol]. Uridine Faciliated Transport in Cytosol, encoded by SLC29A2 or SLC29A1. PMID 10722669, 12838422.
- H+ [extracellular space] + Uridine [extracellular space] <=> H+ [cytosol] + Uridine [cytosol]. Uridine Transport in via Proton Symport Reversible, encoded by SLC28A3.
- Sodium [extracellular space] + Uridine [extracellular space] => Sodium [cytosol] + Uridine [cytosol]. Uridine Transport in via Sodium Symport, encoded by SLC28A1 or SLC28A3 or SLC28A2. PMID 12856181.
- Calciol [cytosol] => Calciol [extracellular space]. Vitamin D3 Release, no gene assigned. I am not sure how vitamin D3 is released from Skin cells based on Vitamins, G.F.M. Ball,2004, Blackwell publishing, 1st ed (book) pg.193 IT
- Omega Hydroxy Dodecanoate (N-C12:0) [extracellular space] <=> Omega Hydroxy Dodecanoate (N-C12:0) [cytosol]. Transport of Xenobiotic, no gene assigned. unknown mechanism, related cyp P450 metabolism reactions NJ
- Omega Hydroxy Hexadecanoate (N-C16:0) [extracellular space] <=> Omega Hydroxy Hexadecanoate (N-C16:0) [cytosol]. Transport of Xenobiotic, no gene assigned. unknown mechanism, related cyp P450 metabolism reactions NJ

Subsystem: Transport, extracellular